One subsystem of AGORA2 Alistipes shahii WAL 8301, a genome-scale metabolic model of Alistipes shahii WAL 8301, version 2.01: 833 reactions (part 3 of 4).

415. beta-glucuronidase reaction product export Galantamine, periplasmatic
   Galantamine [cytosol] → Galantamine [periplasm]

416. Galantamine diffusion extracellular to periplasm
   Galantamine [extracellular space] ⇌ Galantamine [periplasm]

417. L-glutamate diffusion extracellular to periplasm
   L-glutamate [extracellular space] ⇌ L-glutamate [periplasm]

418. Glycerol 3-phosphate diffusion extracellular to periplasm
   Glycerol 3-phosphate [extracellular space] ⇌ Glycerol 3-phosphate [periplasm]

419. glycerol-3-phosphate transport in via proton symport, periplasmatic
   Glycerol 3-phosphate [periplasm] + H+ [periplasm] ⇌ Glycerol 3-phosphate [cytosol] + H+ [cytosol]

420. Glycerol diffusion extracellular to periplasm
   Glycerol [extracellular space] ⇌ Glycerol [periplasm]

421. Glycerol Transport via Channel, periplasmatic
   Glycerol [cytosol] ⇌ Glycerol [periplasm]

422. Gemfibrozil 1-O-Beta-Glucuronide diffusion extracellular to periplasm
   Gemfibrozil 1-O-Beta-Glucuronide [extracellular space] ⇌ Gemfibrozil 1-O-Beta-Glucuronide [periplasm]

423. Glucuronate transport in via proton symport Gemfibrozil 1-O-Beta-Glucuronide, periplasmatic
   Gemfibrozil 1-O-Beta-Glucuronide [periplasm] + H+ [periplasm] → Gemfibrozil 1-O-Beta-Glucuronide [cytosol] + H+ [cytosol]

424. M3 Glucuronide diffusion extracellular to periplasm
   M3 Glucuronide [extracellular space] ⇌ M3 Glucuronide [periplasm]

425. Glucuronate transport in via proton symport M3 Glucuronide, periplasmatic
   M3 Glucuronide [periplasm] + H+ [periplasm] → M3 Glucuronide [cytosol] + H+ [cytosol]

426. beta-glucuronidase reaction product export Gemfibrozil M3 (Benzoic Acid Metabolite), periplasmatic
   Gemfibrozil M3 (Benzoic Acid Metabolite) [cytosol] → Gemfibrozil M3 (Benzoic Acid Metabolite) [periplasm]

427. Gemfibrozil M3 (Benzoic Acid Metabolite) diffusion extracellular to periplasm
   Gemfibrozil M3 (Benzoic Acid Metabolite) [extracellular space] ⇌ Gemfibrozil M3 (Benzoic Acid Metabolite) [periplasm]

428. M2 Glucuronide diffusion extracellular to periplasm
   M2 Glucuronide [extracellular space] ⇌ M2 Glucuronide [periplasm]

429. Glucuronate transport in via proton symport M2 Glucuronide, periplasmatic
   M2 Glucuronide [periplasm] + H+ [periplasm] → M2 Glucuronide [cytosol] + H+ [cytosol]

430. beta-glucuronidase reaction product export Gemfibrozil M2 (Benzyl Alcohol Metabolite), periplasmatic
   Gemfibrozil M2 (Benzyl Alcohol Metabolite) [cytosol] → Gemfibrozil M2 (Benzyl Alcohol Metabolite) [periplasm]

431. Gemfibrozil M2 (Benzyl Alcohol Metabolite) diffusion extracellular to periplasm
   Gemfibrozil M2 (Benzyl Alcohol Metabolite) [extracellular space] ⇌ Gemfibrozil M2 (Benzyl Alcohol Metabolite) [periplasm]

432. M1 Glucuronide diffusion extracellular to periplasm
   M1 Glucuronide [extracellular space] ⇌ M1 Glucuronide [periplasm]

433. Glucuronate transport in via proton symport M1 Glucuronide, periplasmatic
   M1 Glucuronide [periplasm] + H+ [periplasm] → M1 Glucuronide [cytosol] + H+ [cytosol]

434. beta-glucuronidase reaction product export Gemfibrozil M1 (4-Ring Hydroxylated Metabolite), periplasmatic
   Gemfibrozil M1 (4-Ring Hydroxylated Metabolite) [cytosol] → Gemfibrozil M1 (4-Ring Hydroxylated Metabolite) [periplasm]

435. Gemfibrozil M1 (4-Ring Hydroxylated Metabolite) diffusion extracellular to periplasm
   Gemfibrozil M1 (4-Ring Hydroxylated Metabolite) [extracellular space] ⇌ Gemfibrozil M1 (4-Ring Hydroxylated Metabolite) [periplasm]

436. beta-glucuronidase reaction product export Gemfibrozil, periplasmatic
   Gemfibrozil [cytosol] → Gemfibrozil [periplasm]

437. Gemfibrozil diffusion extracellular to periplasm
   Gemfibrozil [extracellular space] ⇌ Gemfibrozil [periplasm]

438. Guanosine diffusion extracellular to periplasm
   Guanosine [extracellular space] ⇌ Guanosine [periplasm]

439. Guanosine Transport in via Proton Symport Reversible, periplasmatic
   Guanosine [periplasm] + H+ [periplasm] ⇌ Guanosine [cytosol] + H+ [cytosol]

440. glucuronide-thiomethyl-acetaminophen conjugate diffusion extracellular to periplasm
   glucuronide-thiomethyl-acetaminophen conjugate [extracellular space] ⇌ glucuronide-thiomethyl-acetaminophen conjugate [periplasm]

441. Glucuronate transport in via proton symport glucuronide-thiomethyl-acetaminophen conjugate, periplasmatic
   glucuronide-thiomethyl-acetaminophen conjugate [periplasm] + H+ [periplasm] → glucuronide-thiomethyl-acetaminophen conjugate [cytosol] + H+ [cytosol]

442. Oxidized glutathione diffusion extracellular to periplasm
   Oxidized glutathione [extracellular space] ⇌ Oxidized glutathione [periplasm]

443. oxidized glutathione irreversible uniport, periplasmatic
   Oxidized glutathione [periplasm] → Oxidized glutathione [cytosol]

444. Guanine diffusion extracellular to periplasm
   Guanine [extracellular space] ⇌ Guanine [periplasm]

445. guanine transport in via proton symport, periplasmatic
   Guanine [periplasm] + H+ [periplasm] → Guanine [cytosol] + H+ [cytosol]

446. Water diffusion extracellular to periplasm
   H2O [extracellular space] ⇌ H2O [periplasm]

447. H2O Transport via Diffusion, periplasmatic
   H2O [periplasm] ⇌ H2O [cytosol]

448. Mercury (Hg+2) ABC transporter, periplasmatic
   ATP [cytosol] + H2O [cytosol] + Hg2+ [cytosol] → ADP [cytosol] + H+ [cytosol] + Hg2+ [periplasm] + phosphate [cytosol]

449. Hg2+ diffusion extracellular to periplasm
   Hg2+ [extracellular space] ⇌ Hg2+ [periplasm]

450. Hesperetin 3,7-Diglucuronide diffusion extracellular to periplasm
   Hesperetin 3,7-Diglucuronide [extracellular space] ⇌ Hesperetin 3,7-Diglucuronide [periplasm]

451. Glucuronate transport in via proton symport Hesperetin 3 7-Diglucuronide, periplasmatic
   H+ [periplasm] + Hesperetin 3,7-Diglucuronide [periplasm] → H+ [cytosol] + Hesperetin 3,7-Diglucuronide [cytosol]

452. Hesperetin 3-O-Glucuronide 7-Sulfate diffusion extracellular to periplasm
   Hesperetin 3-O-Glucuronide 7-Sulfate [extracellular space] ⇌ Hesperetin 3-O-Glucuronide 7-Sulfate [periplasm]

453. Glucuronate transport in via proton symport Hesperetin 3-O-Glucuronide 7-Sulfate, periplasmatic
   H+ [periplasm] + Hesperetin 3-O-Glucuronide 7-Sulfate [periplasm] → H+ [cytosol] + Hesperetin 3-O-Glucuronide 7-Sulfate [cytosol]

454. Hesperetin 3-O-Glucuronide (Aglycone Of Hesperidin) diffusion extracellular to periplasm
   Hesperetin 3-O-Glucuronide (Aglycone Of Hesperidin) [extracellular space] ⇌ Hesperetin 3-O-Glucuronide (Aglycone Of Hesperidin) [periplasm]

455. Glucuronate transport in via proton symport Hesperetin 3-O-Glucuronide (Aglycone Of Hesperidin), periplasmatic
   H+ [periplasm] + Hesperetin 3-O-Glucuronide (Aglycone Of Hesperidin) [periplasm] → H+ [cytosol] + Hesperetin 3-O-Glucuronide (Aglycone Of Hesperidin) [cytosol]

456. beta-glucuronidase reaction product export Hesperetin 3-O-Glucuronide (Aglycone Of Hesperidin), periplasmatic
   Hesperetin 3-O-Glucuronide (Aglycone Of Hesperidin) [cytosol] → Hesperetin 3-O-Glucuronide (Aglycone Of Hesperidin) [periplasm]

457. beta-glucuronidase reaction product export Hesperetin 3-O-Sulfate, periplasmatic
   Hesperetin 3-O-Sulfate [cytosol] → Hesperetin 3-O-Sulfate [periplasm]

458. Hesperetin 3-O-Sulfate diffusion extracellular to periplasm
   Hesperetin 3-O-Sulfate [extracellular space] ⇌ Hesperetin 3-O-Sulfate [periplasm]

459. Hesperetin 7-O-Glucuronide 3-Sulfate diffusion extracellular to periplasm
   Hesperetin 7-O-Glucuronide 3-Sulfate [extracellular space] ⇌ Hesperetin 7-O-Glucuronide 3-Sulfate [periplasm]

460. Glucuronate transport in via proton symport Hesperetin 7-O-Glucuronide 3-Sulfate, periplasmatic
   H+ [periplasm] + Hesperetin 7-O-Glucuronide 3-Sulfate [periplasm] → H+ [cytosol] + Hesperetin 7-O-Glucuronide 3-Sulfate [cytosol]

461. Hesperetin 7-O-Glucuronide (Aglycone Of Hesperidin) diffusion extracellular to periplasm
   Hesperetin 7-O-Glucuronide (Aglycone Of Hesperidin) [extracellular space] ⇌ Hesperetin 7-O-Glucuronide (Aglycone Of Hesperidin) [periplasm]

462. Glucuronate transport in via proton symport Hesperetin 7-O-Glucuronide (Aglycone Of Hesperidin), periplasmatic
   H+ [periplasm] + Hesperetin 7-O-Glucuronide (Aglycone Of Hesperidin) [periplasm] → H+ [cytosol] + Hesperetin 7-O-Glucuronide (Aglycone Of Hesperidin) [cytosol]

463. beta-glucuronidase reaction product export Hesperetin 7-O-Glucuronide (Aglycone Of Hesperidin), periplasmatic
   Hesperetin 7-O-Glucuronide (Aglycone Of Hesperidin) [cytosol] → Hesperetin 7-O-Glucuronide (Aglycone Of Hesperidin) [periplasm]

464. beta-glucuronidase reaction product export Hesperetin 7-O-Sulfate, periplasmatic
   Hesperetin 7-O-Sulfate [cytosol] → Hesperetin 7-O-Sulfate [periplasm]

465. Hesperetin 7-O-Sulfate diffusion extracellular to periplasm
   Hesperetin 7-O-Sulfate [extracellular space] ⇌ Hesperetin 7-O-Sulfate [periplasm]

466. beta-glucuronidase reaction product export Hesperetin, periplasmatic
   Hesperetin [cytosol] → Hesperetin [periplasm]

467. Hesperetin diffusion extracellular to periplasm
   Hesperetin [extracellular space] ⇌ Hesperetin [periplasm]

468. proton diffusion extracellular to periplasm
   H+ [extracellular space] ⇌ H+ [periplasm]

469. ibuprofen acyl glucuronide diffusion extracellular to periplasm
   ibuprofen acyl glucuronide [extracellular space] ⇌ ibuprofen acyl glucuronide [periplasm]

470. Glucuronate transport in via proton symport ibuprofen acyl glucuronide, periplasmatic
   H+ [periplasm] + ibuprofen acyl glucuronide [periplasm] → H+ [cytosol] + ibuprofen acyl glucuronide [cytosol]

471. beta-glucuronidase reaction product export ibuprofen-S, periplasmatic
   ibuprofen-S [cytosol] → ibuprofen-S [periplasm]

472. ibuprofen-S diffusion extracellular to periplasm
   ibuprofen-S [extracellular space] ⇌ ibuprofen-S [periplasm]

473. Indomethacin Glucuronide diffusion extracellular to periplasm
   Indomethacin Glucuronide [extracellular space] ⇌ Indomethacin Glucuronide [periplasm]

474. Glucuronate transport in via proton symport Indomethacin Glucuronide, periplasmatic
   H+ [periplasm] + Indomethacin Glucuronide [periplasm] → H+ [cytosol] + Indomethacin Glucuronide [cytosol]

475. beta-glucuronidase reaction product export Indomethacin, periplasmatic
   Indomethacin [cytosol] → Indomethacin [periplasm]

476. Indomethacin diffusion extracellular to periplasm
   Indomethacin [extracellular space] ⇌ Indomethacin [periplasm]

477. Indole diffusion extracellular to periplasm
   Indole [extracellular space] ⇌ Indole [periplasm]

478. Indole transport via proton symport, reversible, periplasmatic
   H+ [periplasm] + Indole [periplasm] ⇌ H+ [cytosol] + Indole [cytosol]

479. Inosine diffusion extracellular to periplasm
   Inosine [extracellular space] ⇌ Inosine [periplasm]

480. Inosine Transport in via Proton Symport, Reversible, periplasmatic
   H+ [periplasm] + Inosine [periplasm] ⇌ H+ [cytosol] + Inosine [cytosol]

481. Indanyl Glucuronide M1 diffusion extracellular to periplasm
   Indanyl Glucuronide M1 [extracellular space] ⇌ Indanyl Glucuronide M1 [periplasm]

482. Glucuronate transport in via proton symport Indanyl Glucuronide M1, periplasmatic
   H+ [periplasm] + Indanyl Glucuronide M1 [periplasm] → H+ [cytosol] + Indanyl Glucuronide M1 [cytosol]

483. beta-glucuronidase reaction product export Indinavir, periplasmatic
   Indinavir [cytosol] → Indinavir [periplasm]

484. Indinavir diffusion extracellular to periplasm
   Indinavir [extracellular space] ⇌ Indinavir [periplasm]

485. Isosorbide 5-Mononitrate 2-Beta-D-Glucuronide diffusion extracellular to periplasm
   Isosorbide 5-Mononitrate 2-Beta-D-Glucuronide [extracellular space] ⇌ Isosorbide 5-Mononitrate 2-Beta-D-Glucuronide [periplasm]

486. Glucuronate transport in via proton symport Isosorbide 5-Mononitrate 2-Beta-D-Glucuronide, periplasmatic
   H+ [periplasm] + Isosorbide 5-Mononitrate 2-Beta-D-Glucuronide [periplasm] → H+ [cytosol] + Isosorbide 5-Mononitrate 2-Beta-D-Glucuronide [cytosol]

487. beta-glucuronidase reaction product export Isosorbide 5-Mononitrate, periplasmatic
   Isosorbide 5-Mononitrate [cytosol] → Isosorbide 5-Mononitrate [periplasm]

488. Isosorbide 5-Mononitrate  diffusion extracellular to periplasm
   Isosorbide 5-Mononitrate [extracellular space] ⇌ Isosorbide 5-Mononitrate [periplasm]

489. Ketoprofen Glucuronide diffusion extracellular to periplasm
   Ketoprofen Glucuronide [extracellular space] ⇌ Ketoprofen Glucuronide [periplasm]

490. Glucuronate transport in via proton symport Ketoprofen Glucuronide, periplasmatic
   H+ [periplasm] + Ketoprofen Glucuronide [periplasm] → H+ [cytosol] + Ketoprofen Glucuronide [cytosol]

491. beta-glucuronidase reaction product export Ketoprofen (2-(3-Benzoylphenyl)Propionic Acid), periplasmatic
   Ketoprofen (2-(3-Benzoylphenyl)Propionic Acid) [cytosol] → Ketoprofen (2-(3-Benzoylphenyl)Propionic Acid) [periplasm]

492. Ketoprofen (2-(3-Benzoylphenyl)Propionic Acid) diffusion extracellular to periplasm
   Ketoprofen (2-(3-Benzoylphenyl)Propionic Acid) [extracellular space] ⇌ Ketoprofen (2-(3-Benzoylphenyl)Propionic Acid) [periplasm]

493. Lactulose diffusion extracellular to periplasm
   Lactulose [extracellular space] ⇌ Lactulose [periplasm]

494. Lactulose transport via proton symport, periplasmatic
   H+ [periplasm] + Lactulose [periplasm] ⇌ H+ [cytosol] + Lactulose [cytosol]

495. D-lactate diffusion extracellular to periplasm
   D-lactate [extracellular space] ⇌ D-lactate [periplasm]

496. D-Lactate Transport via Proton Symport, periplasmatic
   H+ [periplasm] + D-lactate [periplasm] ⇌ H+ [cytosol] + D-lactate [cytosol]

497. beta-glucuronidase reaction product export Losartan-E3174/ losartan-M6, periplasmatic
   Losartan-E3174/ losartan-M6 [cytosol] → Losartan-E3174/ losartan-M6 [periplasm]

498. Losartan-E3174/ losartan-M6 diffusion extracellular to periplasm
   Losartan-E3174/ losartan-M6 [extracellular space] ⇌ Losartan-E3174/ losartan-M6 [periplasm]

499. Losartan-N1-glucuronide diffusion extracellular to periplasm
   Losartan-N1-glucuronide [extracellular space] ⇌ Losartan-N1-glucuronide [periplasm]

500. Glucuronate transport in via proton symport Losartan-N1-glucuronide, periplasmatic
   H+ [periplasm] + Losartan-N1-glucuronide [periplasm] → H+ [cytosol] + Losartan-N1-glucuronide [cytosol]

501. Losartan-M4 (glucuronide derivative) diffusion extracellular to periplasm
   Losartan-M4 (glucuronide derivative) [extracellular space] ⇌ Losartan-M4 (glucuronide derivative) [periplasm]

502. Glucuronate transport in via proton symport Losartan-M4 (glucuronide derivative), periplasmatic
   H+ [periplasm] + Losartan-M4 (glucuronide derivative) [periplasm] → H+ [cytosol] + Losartan-M4 (glucuronide derivative) [cytosol]

503. Losartan-N2-glucuronide / Losartan-M7 diffusion extracellular to periplasm
   Losartan-N2-glucuronide / Losartan-M7 [extracellular space] ⇌ Losartan-N2-glucuronide / Losartan-M7 [periplasm]

504. Glucuronate transport in via proton symport Losartan-N2-glucuronide / Losartan-M7, periplasmatic
   H+ [periplasm] + Losartan-N2-glucuronide / Losartan-M7 [periplasm] → H+ [cytosol] + Losartan-N2-glucuronide / Losartan-M7 [cytosol]

505. beta-glucuronidase reaction product export Losartan, periplasmatic
   Losartan [cytosol] → Losartan [periplasm]

506. Losartan diffusion extracellular to periplasm
   Losartan [extracellular space] ⇌ Losartan [periplasm]

507. mannotriose (beta-1,4) diffusion extracellular to periplasm
   mannotriose (beta-1,4) [extracellular space] ⇌ mannotriose (beta-1,4) [periplasm]

508. mannotriose transport via ABC transporter, periplasmatic
   ATP [cytosol] + H2O [cytosol] + mannotriose (beta-1,4) [periplasm] → ADP [cytosol] + H+ [cytosol] + mannotriose (beta-1,4) [cytosol] + phosphate [cytosol]

509. D-Mannose diffusion extracellular to periplasm
   D-Mannose [extracellular space] ⇌ D-Mannose [periplasm]

510. mannose transport via ABC transporter, periplasmatic
   ATP [cytosol] + H2O [cytosol] + D-Mannose [periplasm] → ADP [cytosol] + H+ [cytosol] + D-Mannose [cytosol] + phosphate [cytosol]

511. Midazolam-Glucuronide diffusion extracellular to periplasm
   Midazolam-Glucuronide [extracellular space] ⇌ Midazolam-Glucuronide [periplasm]

512. Glucuronate transport in via proton symport Midazolam-glucuronide, periplasmatic
   H+ [periplasm] + Midazolam-Glucuronide [periplasm] → H+ [cytosol] + Midazolam-Glucuronide [cytosol]

513. Midazolam Glucuronide diffusion extracellular to periplasm
   Midazolam Glucuronide [extracellular space] ⇌ Midazolam Glucuronide [periplasm]

514. Glucuronate transport in via proton symport Midazolam Glucuronide, periplasmatic
   H+ [periplasm] + Midazolam Glucuronide [periplasm] → H+ [cytosol] + Midazolam Glucuronide [cytosol]

515. beta-glucuronidase reaction product export Midazolam, periplasmatic
   Midazolam [cytosol] → Midazolam [periplasm]

516. Midazolam diffusion extracellular to periplasm
   Midazolam [extracellular space] ⇌ Midazolam [periplasm]

517. magnesium diffusion extracellular to periplasm
   magnesium [extracellular space] ⇌ magnesium [periplasm]

518. magnesium transport via ABC system, periplasmatic
   ATP [cytosol] + H2O [cytosol] + magnesium [periplasm] → ADP [cytosol] + H+ [cytosol] + magnesium [cytosol] + phosphate [cytosol]

519. magnesium transport in/out via permease (no H+), periplasmatic
   magnesium [cytosol] ⇌ magnesium [periplasm]

520. Misonidazole Glucuronide diffusion extracellular to periplasm
   Misonidazole Glucuronide [extracellular space] ⇌ Misonidazole Glucuronide [periplasm]

521. Glucuronate transport in via proton symport Misonidazole Glucuronide, periplasmatic
   H+ [periplasm] + Misonidazole Glucuronide [periplasm] → H+ [cytosol] + Misonidazole Glucuronide [cytosol]

522. beta-glucuronidase reaction product export Misonidazole, periplasmatic
   Misonidazole [cytosol] → Misonidazole [periplasm]

523. Misonidazole diffusion extracellular to periplasm
   Misonidazole [extracellular space] ⇌ Misonidazole [periplasm]

524. Menaquinone Secretion/ Uptake (Menaquinone 8), periplasmatic
   Menaquinone 8 [cytosol] ⇌ Menaquinone 8 [periplasm]

525. Menaquinone 8 diffusion extracellular to periplasm
   Menaquinone 8 [extracellular space] ⇌ Menaquinone 8 [periplasm]

526. Mn2+ diffusion extracellular to periplasm
   Mn2+ [extracellular space] ⇌ Mn2+ [periplasm]

527. manganese transport in via proton symport, periplasmatic
   H+ [periplasm] + Mn2+ [periplasm] → H+ [cytosol] + Mn2+ [cytosol]

528. Morphine 3-Glucuronide diffusion extracellular to periplasm
   Morphine 3-Glucuronide [extracellular space] ⇌ Morphine 3-Glucuronide [periplasm]

529. Glucuronate transport in via proton symport Morphine 3-Glucuronide, periplasmatic
   H+ [periplasm] + Morphine 3-Glucuronide [periplasm] → H+ [cytosol] + Morphine 3-Glucuronide [cytosol]

530. Morphine 6-Glucuronide diffusion extracellular to periplasm
   Morphine 6-Glucuronide [extracellular space] ⇌ Morphine 6-Glucuronide [periplasm]

531. Glucuronate transport in via proton symport Morphine 6-Glucuronide, periplasmatic
   H+ [periplasm] + Morphine 6-Glucuronide [periplasm] → H+ [cytosol] + Morphine 6-Glucuronide [cytosol]

532. beta-glucuronidase reaction product export Morphine, periplasmatic
   Morphine [cytosol] → Morphine [periplasm]

533. Morphine diffusion extracellular to periplasm
   Morphine [extracellular space] ⇌ Morphine [periplasm]

534. Metronidazole Beta-D-Glucuronide diffusion extracellular to periplasm
   Metronidazole Beta-D-Glucuronide [extracellular space] ⇌ Metronidazole Beta-D-Glucuronide [periplasm]

535. Glucuronate transport in via proton symport Metronidazole Beta-D-Glucuronide, periplasmatic
   H+ [periplasm] + Metronidazole Beta-D-Glucuronide [periplasm] → H+ [cytosol] + Metronidazole Beta-D-Glucuronide [cytosol]

536. beta-glucuronidase reaction product export Metronidazole, periplasmatic
   Metronidazole [cytosol] → Metronidazole [periplasm]

537. Metronidazole diffusion extracellular to periplasm
   Metronidazole [extracellular space] ⇌ Metronidazole [periplasm]

538. Sodium diffusion extracellular to periplasm
   Sodium [extracellular space] ⇌ Sodium [periplasm]

539. Nicotinic acid transport by proton symport reversible, periplasmatic
   H+ [cytosol] + Nicotinate [cytosol] ⇌ H+ [periplasm] + Nicotinate [periplasm]

540. Nicotinate diffusion extracellular to periplasm
   Nicotinate [extracellular space] ⇌ Nicotinate [periplasm]

541. Sodium Proton Antiporter (H:Na Is 1:1), periplasmatic
   H+ [periplasm] + Sodium [cytosol] ⇌ H+ [cytosol] + Sodium [periplasm]

542. Nitrosochloramphenicol diffusion extracellular to periplasm
   Nitrosochloramphenicol [extracellular space] ⇌ Nitrosochloramphenicol [periplasm]

543. Nitrosochloramphenicol transport, reversible, hypothetical reaction, periplasmatic
   Nitrosochloramphenicol [periplasm] ⇌ Nitrosochloramphenicol [cytosol]

544. Transport of Ammonium ion, periplasmatic
   Ammonium [periplasm] ⇌ Ammonium [cytosol]

545. Ammonium diffusion extracellular to periplasm
   Ammonium [extracellular space] ⇌ Ammonium [periplasm]

546. Nisoldipine (M5) Glucuronide diffusion extracellular to periplasm
   Nisoldipine (M5) Glucuronide [extracellular space] ⇌ Nisoldipine (M5) Glucuronide [periplasm]

547. Glucuronate transport in via proton symport Nisoldipine (M5) Glucuronide, periplasmatic
   H+ [periplasm] + Nisoldipine (M5) Glucuronide [periplasm] → H+ [cytosol] + Nisoldipine (M5) Glucuronide [cytosol]

548. beta-glucuronidase reaction product export Nisoldipine (M5), periplasmatic
   Nisoldipine (M5) [cytosol] → Nisoldipine (M5) [periplasm]

549. Nisoldipine (M5) diffusion extracellular to periplasm
   Nisoldipine (M5) [extracellular space] ⇌ Nisoldipine (M5) [periplasm]

550. Norverapamil Glucuronide diffusion extracellular to periplasm
   Norverapamil Glucuronide [extracellular space] ⇌ Norverapamil Glucuronide [periplasm]

551. Glucuronate transport in via proton symport Norverapamil Glucuronide, periplasmatic
   H+ [periplasm] + Norverapamil Glucuronide [periplasm] → H+ [cytosol] + Norverapamil Glucuronide [cytosol]

552. Norverapamil diffusion extracellular to periplasm
   Norverapamil [extracellular space] ⇌ Norverapamil [periplasm]

553. Nitrazepam, Benzalin, Neozepam diffusion extracellular to periplasm
   Nitrazepam, Benzalin, Neozepam [extracellular space] ⇌ Nitrazepam, Benzalin, Neozepam [periplasm]

554. Nitrazepam transport, reversible, hypothetical reaction, periplasmatic
   Nitrazepam, Benzalin, Neozepam [periplasm] ⇌ Nitrazepam, Benzalin, Neozepam [cytosol]

555. N-Hydroxylated Phenacetin Glucuronide diffusion extracellular to periplasm
   N-Hydroxylated Phenacetin Glucuronide [extracellular space] ⇌ N-Hydroxylated Phenacetin Glucuronide [periplasm]

556. Glucuronate transport in via proton symport N-Hydroxylated Phenacetin Glucuronide, periplasmatic
   N-Hydroxylated Phenacetin Glucuronide [periplasm] + H+ [periplasm] → N-Hydroxylated Phenacetin Glucuronide [cytosol] + H+ [cytosol]

557. beta-glucuronidase reaction product export N-Hydroxylated Phenacetin, periplasmatic
   N-Hydroxylated Phenacetin [cytosol] → N-Hydroxylated Phenacetin [periplasm]

558. N-Hydroxylated Phenacetin diffusion extracellular to periplasm
   N-Hydroxylated Phenacetin [extracellular space] ⇌ N-Hydroxylated Phenacetin [periplasm]

559. O2 diffusion extracellular to periplasm
   O2 [extracellular space] ⇌ O2 [periplasm]

560. O2 Transport (Diffusion), periplasmatic
   O2 [periplasm] ⇌ O2 [cytosol]

561. octadecanoate (n-C18:0) diffusion extracellular to periplasm
   octadecanoate (n-C18:0) [extracellular space] ⇌ octadecanoate (n-C18:0) [periplasm]

562. Octadecanoate transport via proton symport, periplasmatic
   H+ [periplasm] + octadecanoate (n-C18:0) [periplasm] → H+ [cytosol] + octadecanoate (n-C18:0) [cytosol]

563. O-Desmethylepigalantamine Glucuronide diffusion extracellular to periplasm
   O-Desmethylepigalantamine Glucuronide [extracellular space] ⇌ O-Desmethylepigalantamine Glucuronide [periplasm]

564. Glucuronate transport in via proton symport O-Desmethylepigalantamine Glucuronide, periplasmatic
   H+ [periplasm] + O-Desmethylepigalantamine Glucuronide [periplasm] → H+ [cytosol] + O-Desmethylepigalantamine Glucuronide [cytosol]

565. beta-glucuronidase reaction product export O-Desmethylepigalantamine, periplasmatic
   O-Desmethylepigalantamine [cytosol] → O-Desmethylepigalantamine [periplasm]

566. O-Desmethylepigalantamine diffusion extracellular to periplasm
   O-Desmethylepigalantamine [extracellular space] ⇌ O-Desmethylepigalantamine [periplasm]

567. O-Desmethylgalantamine Glucuronide diffusion extracellular to periplasm
   O-Desmethylgalantamine Glucuronide [extracellular space] ⇌ O-Desmethylgalantamine Glucuronide [periplasm]

568. Glucuronate transport in via proton symport O-Desmethylgalantamine Glucuronide, periplasmatic
   H+ [periplasm] + O-Desmethylgalantamine Glucuronide [periplasm] → H+ [cytosol] + O-Desmethylgalantamine Glucuronide [cytosol]

569. beta-glucuronidase reaction product export O-Desmethylgalantamine, periplasmatic
   O-Desmethylgalantamine [cytosol] → O-Desmethylgalantamine [periplasm]

570. O-Desmethylgalantamine diffusion extracellular to periplasm
   O-Desmethylgalantamine [extracellular space] ⇌ O-Desmethylgalantamine [periplasm]

571. Etravarine Monohydroxylated Glucuronide (M7) diffusion extracellular to periplasm
   Etravarine Monohydroxylated Glucuronide (M7) [extracellular space] ⇌ Etravarine Monohydroxylated Glucuronide (M7) [periplasm]

572. Glucuronate transport in via proton symport Etravarine Monohydroxylated Glucuronide (M7), periplasmatic
   H+ [periplasm] + Etravarine Monohydroxylated Glucuronide (M7) [periplasm] → H+ [cytosol] + Etravarine Monohydroxylated Glucuronide (M7) [cytosol]

573. beta-glucuronidase reaction product export Etravarine Monohydroxylated (M1  M2  M3), periplasmatic
   Etravarine Monohydroxylated (M1, M2, M3) [cytosol] → Etravarine Monohydroxylated (M1, M2, M3) [periplasm]

574. Etravarine Monohydroxylated (M1, M2, M3) diffusion extracellular to periplasm
   Etravarine Monohydroxylated (M1, M2, M3) [extracellular space] ⇌ Etravarine Monohydroxylated (M1, M2, M3) [periplasm]

575. Phenobarbital O-Glucuronide diffusion extracellular to periplasm
   Phenobarbital O-Glucuronide [extracellular space] ⇌ Phenobarbital O-Glucuronide [periplasm]

576. Glucuronate transport in via proton symport Phenobarbital O-Glucuronide, periplasmatic
   H+ [periplasm] + Phenobarbital O-Glucuronide [periplasm] → H+ [cytosol] + Phenobarbital O-Glucuronide [cytosol]

577. beta-glucuronidase reaction product export P-Hydroxyphenobarbital, periplasmatic
   P-Hydroxyphenobarbital [cytosol] → P-Hydroxyphenobarbital [periplasm]

578. P-Hydroxyphenobarbital diffusion extracellular to periplasm
   P-Hydroxyphenobarbital [extracellular space] ⇌ P-Hydroxyphenobarbital [periplasm]

579. Lead diffusion extracellular to periplasm
   Lead [extracellular space] ⇌ Lead [periplasm]

580. Lead (Pb+2) ABC transporter, periplasmatic
   ATP [cytosol] + H2O [cytosol] + Lead [cytosol] → ADP [cytosol] + H+ [cytosol] + Lead [periplasm] + phosphate [cytosol]

581. Protoheme diffusion extracellular to periplasm
   Protoheme [extracellular space] ⇌ Protoheme [periplasm]

582. Heme transport via ABC system, periplasmatic
   ATP [cytosol] + H2O [cytosol] + Protoheme [periplasm] → ADP [cytosol] + H+ [cytosol] + Protoheme [cytosol] + phosphate [cytosol]

583. Phenol diffusion extracellular to periplasm
   Phenol [extracellular space] ⇌ Phenol [periplasm]

584. Phenol reversible transport via proton symport, periplasmatic
   H+ [periplasm] + Phenol [periplasm] ⇌ H+ [cytosol] + Phenol [cytosol]

585. L-phenylalanine diffusion extracellular to periplasm
   L-phenylalanine [extracellular space] ⇌ L-phenylalanine [periplasm]

586. 3-(3-Hydroxyphenyl)Propionate Glucuronide diffusion extracellular to periplasm
   3-(3-Hydroxyphenyl)Propionate Glucuronide [extracellular space] ⇌ 3-(3-Hydroxyphenyl)Propionate Glucuronide [periplasm]

587. Glucuronate transport in via proton symport 3-(3-Hydroxyphenyl)Propionate Glucuronide, periplasmatic
   H+ [periplasm] + 3-(3-Hydroxyphenyl)Propionate Glucuronide [periplasm] → H+ [cytosol] + 3-(3-Hydroxyphenyl)Propionate Glucuronide [cytosol]

588. beta-glucuronidase reaction product export 3-(3-hydroxyphenyl)propionate, periplasmatic
   p-hydroxyphenylpropionic acid [cytosol] → p-hydroxyphenylpropionic acid [periplasm]

589. p-hydroxyphenylpropionic acid diffusion extracellular to periplasm
   p-hydroxyphenylpropionic acid [extracellular space] ⇌ p-hydroxyphenylpropionic acid [periplasm]

590. Phenacetin Glucuronide diffusion extracellular to periplasm
   Phenacetin Glucuronide [extracellular space] ⇌ Phenacetin Glucuronide [periplasm]

591. Glucuronate transport in via proton symport Phenacetin Glucuronide, periplasmatic
   H+ [periplasm] + Phenacetin Glucuronide [periplasm] → H+ [cytosol] + Phenacetin Glucuronide [cytosol]

592. Transport of Orthophosphate, periplasmatic
   H+ [periplasm] + phosphate [periplasm] ⇌ H+ [cytosol] + phosphate [cytosol]

593. hydrogenphosphate diffusion extracellular to periplasm
   phosphate [extracellular space] ⇌ phosphate [periplasm]

594. Diphosphate export via proton symport, periplasmatic
   H+ [cytosol] + Diphosphate [cytosol] → H+ [periplasm] + Diphosphate [periplasm]

595. Diphosphate diffusion extracellular to periplasm
   Diphosphate [extracellular space] ⇌ Diphosphate [periplasm]

596. Probenecid Acyl Beta-D-Glucuronide diffusion extracellular to periplasm
   Probenecid Acyl Beta-D-Glucuronide [extracellular space] ⇌ Probenecid Acyl Beta-D-Glucuronide [periplasm]

597. Glucuronate transport in via proton symport Probenecid Acyl Beta-D-Glucuronide, periplasmatic
   H+ [periplasm] + Probenecid Acyl Beta-D-Glucuronide [periplasm] → H+ [cytosol] + Probenecid Acyl Beta-D-Glucuronide [cytosol]

598. beta-glucuronidase reaction product export Probenecid, periplasmatic
   Probenecid [cytosol] → Probenecid [periplasm]

599. Probenecid diffusion extracellular to periplasm
   Probenecid [extracellular space] ⇌ Probenecid [periplasm]

600. Prontosil Glucuronide diffusion extracellular to periplasm
   Prontosil Glucuronide [extracellular space] ⇌ Prontosil Glucuronide [periplasm]

601. Glucuronate transport in via proton symport Prontosil Glucuronide, periplasmatic
   H+ [periplasm] + Prontosil Glucuronide [periplasm] → H+ [cytosol] + Prontosil Glucuronide [cytosol]

602. beta-glucuronidase reaction product export Prontosil, periplasmatic
   Prontosil [cytosol] → Prontosil [periplasm]

603. Prontosil diffusion extracellular to periplasm
   Prontosil [extracellular space] ⇌ Prontosil [periplasm]

604. Propranolol Glucuronide diffusion extracellular to periplasm
   Propranolol Glucuronide [extracellular space] ⇌ Propranolol Glucuronide [periplasm]

605. Glucuronate transport in via proton symport Propranolol Glucuronide, periplasmatic
   H+ [periplasm] + Propranolol Glucuronide [periplasm] → H+ [cytosol] + Propranolol Glucuronide [cytosol]

606. beta-glucuronidase reaction product export Propranolol, periplasmatic
   Propranolol [cytosol] → Propranolol [periplasm]

607. Propranolol diffusion extracellular to periplasm
   Propranolol [extracellular space] ⇌ Propranolol [periplasm]

608. Paroxetine Mii Glucuronide diffusion extracellular to periplasm
   Paroxetine Mii Glucuronide [extracellular space] ⇌ Paroxetine Mii Glucuronide [periplasm]

609. Glucuronate transport in via proton symport Paroxetine Mii Glucuronide, periplasmatic
   H+ [periplasm] + Paroxetine Mii Glucuronide [periplasm] → H+ [cytosol] + Paroxetine Mii Glucuronide [cytosol]

610. beta-glucuronidase reaction product export Paroxetine Mii, periplasmatic
   Paroxetine Mii [cytosol] → Paroxetine Mii [periplasm]

611. Paroxetine Mii diffusion extracellular to periplasm
   Paroxetine Mii [extracellular space] ⇌ Paroxetine Mii [periplasm]

612. Paroxetine Mi Glucuronide diffusion extracellular to periplasm
   Paroxetine Mi Glucuronide [extracellular space] ⇌ Paroxetine Mi Glucuronide [periplasm]

613. Glucuronate transport in via proton symport Paroxetine Mi Glucuronide, periplasmatic
   H+ [periplasm] + Paroxetine Mi Glucuronide [periplasm] → H+ [cytosol] + Paroxetine Mi Glucuronide [cytosol]

614. beta-glucuronidase reaction product export Paroxetine Mi, periplasmatic
   Paroxetine Mi [cytosol] → Paroxetine Mi [periplasm]

615. Paroxetine Mi diffusion extracellular to periplasm
   Paroxetine Mi [extracellular space] ⇌ Paroxetine Mi [periplasm]

616. pitavastatin-glucuronide diffusion extracellular to periplasm
   pitavastatin-glucuronide [extracellular space] ⇌ pitavastatin-glucuronide [periplasm]

617. Glucuronate transport in via proton symport pitavastatin-glucuronide, periplasmatic
   H+ [periplasm] + pitavastatin-glucuronide [periplasm] → H+ [cytosol] + pitavastatin-glucuronide [cytosol]

618. beta-glucuronidase reaction product export pitavastatin, periplasmatic
   pitavastatin [cytosol] → pitavastatin [periplasm]

619. pitavastatin diffusion extracellular to periplasm
   pitavastatin [extracellular space] ⇌ pitavastatin [periplasm]

620. pravastatin glucuronide diffusion extracellular to periplasm
   pravastatin glucuronide [extracellular space] ⇌ pravastatin glucuronide [periplasm]

621. Glucuronate transport in via proton symport pravastatin glucuronide, periplasmatic
   H+ [periplasm] + pravastatin glucuronide [periplasm] → H+ [cytosol] + pravastatin glucuronide [cytosol]

622. beta-glucuronidase reaction product export pravastatin, periplasmatic
   pravastatin [cytosol] → pravastatin [periplasm]

623. pravastatin diffusion extracellular to periplasm
   pravastatin [extracellular space] ⇌ pravastatin [periplasm]

624. Pyridoxamine diffusion extracellular to periplasm
   Pyridoxamine [extracellular space] ⇌ Pyridoxamine [periplasm]

625. Pyridoxamine transport via ECF transporter, periplasmatic
   ATP [cytosol] + H2O [cytosol] + Pyridoxamine [periplasm] → ADP [cytosol] + H+ [cytosol] + phosphate [cytosol] + Pyridoxamine [cytosol]

626. Pyridoxine diffusion extracellular to periplasm
   Pyridoxine [extracellular space] ⇌ Pyridoxine [periplasm]

627. Pyridoxine transport via ECF transporter, periplasmatic
   ATP [cytosol] + H2O [cytosol] + Pyridoxine [periplasm] → ADP [cytosol] + H+ [cytosol] + phosphate [cytosol] + Pyridoxine [cytosol]

628. Pyridoxal diffusion extracellular to periplasm
   Pyridoxal [extracellular space] ⇌ Pyridoxal [periplasm]

629. Pyridoxal transport via ECF transporter, periplasmatic
   ATP [cytosol] + H2O [cytosol] + Pyridoxal [periplasm] → ADP [cytosol] + H+ [cytosol] + phosphate [cytosol] + Pyridoxal [cytosol]

630. Ubiquinone-8 uptake via ABC transporter, periplasmatic
   ATP [cytosol] + H2O [cytosol] + Ubiquinone-8 [periplasm] → ADP [cytosol] + H+ [cytosol] + phosphate [cytosol] + Ubiquinone-8 [cytosol]

Subsystem: Transport, periplasmatic